Geraniol degradation in Nocardia paucivorans NBRC 100373
Subsystem of 1206734.4 (emmamglass/ProbioticsAndWomensHealth), a genome-scale metabolic model of Nocardia paucivorans NBRC 100373. It holds 8 reactions and 23 genes.
The model file names no subsystems; reactions are grouped by the subsystem or pathway that their identifiers have in BiGG, VMH, KEGG or MetaCyc, so a group may be only a fragment of its pathway.
Identifiers like ncy:NOCYR_0756 are KEGG genes, often of other species, which seem to stand in for this genome's matching genes.

1. 3-hydroxy-5-methylhex-4-enoyl-CoA hydro-lyase (rxn07882_c), EC 4.2.1.-, 4.2.1.17
   (2E)-5-Methylhexa-2,4-dienoyl-CoA + H2O ⇌ 3-Hydroxy-5-methylhex-4-enoyl-CoA  (cytosol)
   Genes: ncy:NOCYR_0756 or nfa:NFA_10390 or nah:F5544_02855 or ncy:NOCYR_0691 or rha:RHA1_ro09031 or mmv:MYCMA_0431 or ncy:NOCYR_0512 or nfa:NFA_2860 or ncy:NOCYR_5306 or ncy:NOCYR_4053 or mcht:MCHIJ_42380 or nbr:O3I_006115 or ome:OLMES_2457 or nod:FOH10_33520 or ncy:NOCYR_0392 or nbr:O3I_002830 or nod:FOH10_01020

2. 3-hydroxy-5-methylhex-4-enoyl-CoA:NAD+ oxidoreductase (rxn07883_c), EC 1.1.1.35
   NAD + 3-Hydroxy-5-methylhex-4-enoyl-CoA ⇌ 5-Methyl-3-oxo-4-hexenoyl-CoA + NADH + H+  (cytosol)
   Genes: nfa:NFA_2860

3. 3-methylcrotonyl-CoA:acetyl-CoA C-acyltransferase (rxn07884_c), EC 2.3.1.-, 2.3.1.16
   CoA + 5-Methyl-3-oxo-4-hexenoyl-CoA ⇌ Acetyl-CoA + Dimethylacryloyl-CoA  (cytosol)
   Genes: ncy:NOCYR_1609 or noz:DMB37_11495

4. 7-methyl-3-oxo-6-octenoyl-CoA:acetyl-CoA C-acyltransferase (rxn07880_c), EC 2.3.1.-, 2.3.1.16
   CoA + 7-Methyl-3-oxo-6-octenoyl-CoA ⇌ 5-Methylhex-4-enoyl-CoA + Acetyl-CoA  (cytosol)
   Genes: ncy:NOCYR_1609 or noz:DMB37_11495

5. 3-Hydroxy-3-(4-Methylpent-3-En-1-Yl)Glutaryl-Coa Acetate-Lyase (7-Methyl-3-Oxooct-6-Enoyl-Coa-Forming) (rxn07879_c), EC 4.1.3.26, 4.1.3.4
   3-Hydroxy-3-(4-methylpent-3-en-1-yl)glutaryl-CoA ⇌ 7-Methyl-3-oxo-6-octenoyl-CoA + Acetate  (cytosol)
   Genes: ncy:NOCYR_4379

6. rxn07876 (rxn07876_c), EC 1.2.1.-
   (R)-(+)-Citronellal + H2O + NAD ⇌ Citronellate + NADH + 2 H+  (cytosol)
   Genes: nah:F5544_01025 or nno:NONO_c43420

7. rxn07885 (rxn07885_c), EC 1.2.1.-
   (S)-(-)-Citronellal + H2O + NAD ⇌ NADH + 2 H+ + Citronellate  (cytosol)
   Genes: nah:F5544_01025 or nno:NONO_c43420

8. citronellyl-CoA ligase (rxn07877_c), EC 6.2.1.-
   ATP + CoA + Citronellate → Citronellyl-CoA + PPi + AMP + H+  (cytosol)
   Genes: achi:CDG60_02930